One subsystem of 119602.565 (emmamglass/ProbioticsAndWomensHealth), a genome-scale metabolic model of Streptococcus dysgalactiae subsp. equisimilis: 7 reactions and 6 genes.
The model file names no subsystems; reactions are grouped by the subsystem or pathway that their identifiers have in BiGG, VMH, KEGG or MetaCyc, so a group may be only a fragment of its pathway.
Identifiers like sdg:SDE12394_05420 are KEGG genes, often of other species, which seem to stand in for this genome's matching genes.

reaction | equation | compartment | EC | gene rule | PMID
rxn04673 | 1-4-Dihydroxy-2-naphthoate + Phytyl diphosphate → Demethylphylloquinone + CO2 + PPi + 2 H+ | cytosol | 2.5.1.- | sdg:SDE12394_05420 or sds:SDEG_0118 | -
Nadh:Menaquinone Oxidoreductase | mql7 + NADH + H+ ⇌ Menaquinol + NAD | cytosol | 1.6.5.2 | sdg:SDE12394_07955 | -
Tyrosine Transaminase | L-Tyrosine + 2-Oxoglutarate ⇌ p-hydroxyphenylpyruvate + L-Glutamate | cytosol | 2.6.1.1, 2.6.1.5, 2.6.1.57 | nev:NTE_01950 or mdv:C5Q96_00430 | -
R05614 | 2-Octaprenyl-3-methyl-5-hydroxy-6-methoxy-1,4-benzoquinone + S-Adenosyl-L-methionine ⇌ Ubiquinone-8 + S-Adenosyl-homocysteine + 3 H+ | cytosol | 2.1.1.64 | blau:DQQ01_10870 | -
S-Adenosyl-L-Methionine:3-(All-Trans-Octaprenyl)Benzene-1,2-Diol 2-O-Methyltransferase | 2-Octaprenyl-6-hydroxyphenol + S-Adenosyl-L-methionine ⇌ 2-Octaprenyl-6-methoxyphenol + S-Adenosyl-homocysteine + H+ | cytosol | 2.1.1.222 | blau:DQQ01_10870 | -
S-Adenosyl-L-Methionine:3-Polyprenylcatechol 1-O-Methyltransferase; | 3-Polyprenylcatechol + S-Adenosyl-L-methionine ⇌ 2-Polyprenyl-6-methoxyphenol + S-Adenosyl-homocysteine + H+ | cytosol | 2.1.1.-, 2.1.1.222 | blau:DQQ01_10870 | -
R08781 | 2-Polyprenyl-3-methyl-5-hydroxy-6-methoxy-1,4-benzoquinone + S-Adenosyl-L-methionine ⇌ S-Adenosyl-homocysteine + Q | cytosol | 2.1.1.114, 2.1.1.64 | blau:DQQ01_10870 | -

Genes: sdg:SDE12394_05420, sds:SDEG_0118, sdg:SDE12394_07955, nev:NTE_01950, mdv:C5Q96_00430, blau:DQQ01_10870

Subsystem: Ubiquinone and other terpenoid-quinone biosynthesis